Phenylalanine metabolism in an organism or community that the file does not name
Subsystem of SRR9220620.asm1 (Gibbons-Lab/2021_microbiome_course_data), a genome-scale metabolic model of an organism or community that the file does not name. It holds 3 reactions and 7 genes.
The model file names no subsystems; reactions are grouped by the subsystem or pathway that their identifiers have in BiGG, VMH, KEGG or MetaCyc, so a group may be only a fragment of its pathway.

1. Phenethylamine oxidase, EC 1.4.3.21, 1.4.3.22, 1.4.3.4, 1.4.3.6
   H2O + O2 + Phenethylamine => Hydrogen peroxide + Ammonium + Phenylacetaldehyde  (cytosol)
   Genes: k141_132_16

2. Phenylacetyl-CoA oxygenase/reductase
   Hydrogen + O2 + Phenylacetyl-CoA => 1,2-Dihydroxy-1,2-dihydrophenylacetyl-CoA  (cytosol)
   Genes: k141_132_10 and k141_132_11 and k141_132_12 and k141_132_13 and k141_132_14

3. D Amino acid dehydrogenase  phe D
   FAD + H2O + D-phenylalanine + 2 H+ => FADH2 + Ammonium + Phenylpyruvate  (cytosol)
   Genes: k141_42_16